One subsystem of ibsu1147_bigg (kagekageyamayama/B.subtillis-EPS-GEM), a genome-scale metabolic model of Bacillus subtilis subsp. subtilis str. 168: 8 reactions and 8 genes.
The model file names no subsystems; reactions are grouped by the subsystem or pathway that their identifiers have in BiGG, VMH, KEGG or MetaCyc, so a group may be only a fragment of its pathway.

reaction | equation | compartment | EC | gene rule | PMID
Glycine oxidase ThiO (EC 1.4.3.19) | Glycine + H2O + Oxygen → Glyoxylate + H2O2 + NH3 | cytosol | 1.4.3.19 | thiO | -
2-amino-3-ketobutyrate coenzyme A ligase (EC 2.3.1.29) | Acetyl-CoA + Glycine ⇌ L-2-Amino-3-oxobutanoic acid + CoA | cytosol | 2.3.1.29 | kbl | -
L-2-amino-3-oxobutanoate decarboxylation, mitochondrial  (spontaneous) | L-2-Amino-3-oxobutanoic acid + H+ → Aminoacetone + CO2 | cytosol | 1.1.1.381 | - | -
L-alanine:glyoxylate aminotransferase (EC 2.6.1.44)|Serine--pyruvate aminotransferase (EC 2.6.1.51) | Pyruvate + L-Serine ⇌ L-Alanine + Hydroxypyruvate | cytosol | 2.6.1.44, 2.6.1.51 | pucG | -
Threonine synthase (EC 4.2.3.1) | H2O + O-Phospho-L-homoserine → H+ + Orthophosphate + L-Threonine | cytosol | 4.2.3.1 | thrC | -
Glycyl-tRNA synthetase beta chain (EC 6.1.1.14);Glycyl-tRNA synthetase alpha chain (EC 6.1.1.14)(BSU25270) | ATP + Glycine + tRNA(Gly) → AMP + Glycyl-tRNA(Gly) + Pyrophosphate | cytosol | 6.1.1.14 | glyS and glyQ | -
Alcohol dehydrogenase GbsB (type III ), essential for the utilization of choline (EC 1.1.1.1) | Choline + FAD ⇌ Betaine aldehyde + FADH2 | cytosol | 1.1.1.1 | gbsB | -
Betaine aldehyde dehydrogenase (EC 1.2.1.8) | Betaine aldehyde + H2O + NAD+ ⇌ Betaine + 2 H+ + NADH | cytosol | 1.2.1.8 | gbsA | -

Genes: thiO, kbl, pucG, thrC, gbsA, glyS, glyQ, gbsB

Subsystem: Glycine, serine and threonine metabolism